Thiamine metabolism in an organism or community that the file does not name
Subsystem of Lactobacillus_SEED_model (itsamit/Type-2-diabetes), a genome-scale metabolic model of an organism or community that the file does not name. It holds 4 reactions and 4 genes.
The model file names no subsystems; reactions are grouped by the subsystem or pathway that their identifiers have in BiGG, VMH, KEGG or MetaCyc, so a group may be only a fragment of its pathway.

reaction | equation | compartment | EC | gene rule | PMID
ATP thiamine diphosphotransferase | ATP + Thiamin <=> AMP + TPP + H+ | cytosol_0 | 2.7.6.2 | fig|6666666.649842.peg.1422 | -
ATP:thiamin-phosphate phosphotransferase | ATP + H+ + Thiamine phosphate <=> ADP + TPP | cytosol_0 | 2.7.4.16 | fig|6666666.649842.peg.525 | -
Thiamin hydrolase | H2O + Thiamin => H+ + Toxopyrimidine + 4-Methyl-5--2-hydroxyethyl-thiazole | cytosol_0 | 3.5.99.2 | fig|6666666.649842.peg.1 | -
1-Deoxy-D-xylulose-5-phosphate pyruvate-lyase (carboxylating) | Pyruvate + H+ + Glyceraldehyde3-phosphate => CO2 + 1-deoxy-D-xylulose5-phosphate | cytosol_0 | 2.2.1.7 | fig|6666666.649842.peg.564 | -